Glycine, serine, alanine, and threonine metabolism in Streptococcus mutans SA38
Subsystem of AGORA2 Streptococcus mutans SA38, a genome-scale metabolic model of Streptococcus mutans SA38, version 2.01. It holds 13 reactions and 14 genes.

1. aspartate kinase, irreversible
   L-aspartate + ATP → 4-Phospho-L-aspartate + ADP  (cytosol)
   Genes: 857104.3.1843.peg

2. aspartate-semialdehyde dehydrogenase, EC 1.2.1.11
   L-Aspartate 4-semialdehyde + NADP+ + phosphate ⇌ 4-Phospho-L-aspartate + H+ + NADPH  (cytosol)
   Genes: 857104.3.724_2.peg

3. choline dehydrogenase, EC 1.1.1.-, 1.1.1.1
   Choline + NAD+ → betaine aldehyde + H+ + NADH  (cytosol)
   Genes: SMU103_RS08540 or SMU103_RS06755

4. glycine cleavage complex, EC 2.1.2.10
   S-Aminomethyldihydrolipoylprotein + 5,6,7,8-Tetrahydrofolate → Dihydrolipolprotein + 5,10-Methylenetetrahydrofolate + Ammonium  (cytosol)
   Genes: SMU103_RS05210 or WP_002265926.1

5. Glycine Hydroxymethyltransferase, Reversible, EC 2.1.2.1
   L-serine + 5,6,7,8-Tetrahydrofolate ⇌ Glycine + H2O + 5,10-Methylenetetrahydrofolate  (cytosol)
   Genes: 857104.3.927.peg

6. homoserine dehydrogenase (NADH), EC 1.1.1.3
   L-homoserine + NAD+ ⇌ L-Aspartate 4-semialdehyde + H+ + NADH  (cytosol)
   Genes: 857104.3.1694.peg

7. homoserine dehydrogenase (NADPH), EC 1.1.1.3
   L-homoserine + NADP+ ⇌ L-Aspartate 4-semialdehyde + H+ + NADPH  (cytosol)
   Genes: 857104.3.1694.peg

8. homoserine kinase, EC 2.7.1.39
   ATP + L-homoserine → ADP + H+ + O-phosphonato-L-homoserine(2-)  (cytosol)
   Genes: 857104.3.1695_6.peg

9. Threonine Synthase, EC 4.2.3.1
   H2O + O-phosphonato-L-homoserine(2-) → phosphate + L-threonine  (cytosol)
   Genes: 857104.3.1538.peg

10. L-Threonine Deaminase, EC 4.3.1.19
   L-threonine → 2-Oxobutanoate + Ammonium  (cytosol)
   Genes: 857104.3.682_3.peg

11. 3-Phospho-D-glycerateNAD+ 2-oxidoreductase, EC 1.1.1.95
   3-Phospho-D-glycerate + NAD+ ⇌ 3-phosphonatooxypyruvate(3-) + H+ + NADH  (cytosol)
   Genes: 857104.3.896.peg

12. Phosphoserine Transaminase, EC 2.6.1.52
   3-phosphonatooxypyruvate(3-) + L-glutamate → 2-Oxoglutarate + O-Phospho-L-serine  (cytosol)
   Genes: 857104.3.893_2.peg

13. Phosphoserine Phosphatase (L-Serine), EC 3.1.3.3
   H2O + O-Phospho-L-serine → phosphate + L-serine  (cytosol)
   Genes: 857104.3.322_4.peg

Genes: 857104.3.724_2.peg, 857104.3.1843.peg, SMU103_RS08540, SMU103_RS06755, SMU103_RS05210, WP_002265926.1, 857104.3.927.peg, 857104.3.1694.peg, 857104.3.1695_6.peg, 857104.3.896.peg, 857104.3.893_2.peg, 857104.3.322_4.peg, 857104.3.682_3.peg, 857104.3.1538.peg